One subsystem of SRR9220524.asm1 (Gibbons-Lab/2021_microbiome_course_data), a genome-scale metabolic model of an organism or community that the file does not name: 25 reactions and 19 genes.
The model file names no subsystems; reactions are grouped by the subsystem or pathway that their identifiers have in BiGG, VMH, KEGG or MetaCyc, so a group may be only a fragment of its pathway.

- O Acetyl L homoserine + Hydrogen sulfide => Acetate + H+ + L-Homocysteine in the cytosol. O acetylhomoserine  thiol  lyase (EC 2.5.1.49), encoded by k141_65_3.
- O Acetyl L homoserine + L-Cysteine <=> Acetate + L-Cystathionine + H+ in the cytosol. Metb1 (rev) (EC 2.5.1.48), encoded by k141_65_3.
- L-Cystathionine + H2O => 2-Oxobutanoate + L-Cysteine + Ammonium in the cytosol. Cystathionine g lyase (EC 4.4.1.1), encoded by k141_43_32 or k141_65_3.
- L-Cysteine + O-Succinyl-L-homoserine => L-Cystathionine + H+ + Succinate in the cytosol. O-succinylhomoserine lyase (L-cysteine) (EC 2.5.1.48), encoded by k141_43_32 or k141_65_3.
- L-Cystathionine + H2O => L-Homocysteine + Ammonium + Pyruvate in the cytosol. Cystathionine b-lyase (EC 4.4.1.8), encoded by k141_39_3 or k141_65_3.
- S-Adenosyl-L-homocysteine + H2O <=> Adenosine + L-Homocysteine in the cytosol. Adenosylhomocysteinase (EC 3.3.1.1), encoded by k141_39_115.
- L-Homocysteine + L-Serine => L-Cystathionine + H2O in the cytosol. Cystathionine beta synthase (EC 4.2.1.22), encoded by k141_65_4.
- S-Adenosyl-L-methionine + L-Homocysteine => S-Adenosyl-L-homocysteine + H+ + L-Methionine in the cytosol. Homocysteine S-methyltransferase (EC 2.1.1.10), encoded by k141_50_116.
- S-Adenosyl-L-homocysteine + H2O => Adenine + S-Ribosyl-L-homocysteine in the cytosol. S-adenosylhomocysteine nucleosidase (EC 3.2.2.9), encoded by k141_39_115.
- S-Ribosyl-L-homocysteine => 4,5-dihydroxy-2,3-pentanedione + L-Homocysteine in the cytosol. S-ribosylhomocysteine cleavage enzyme (EC 4.4.1.21), encoded by k141_65_2.
- 4,5-dihydroxy-2,3-pentanedione => H2O + 4-hydroxy-5-methyl-3(2H)-furanone in the cytosol. 4,5-dihydroxy-2,3-pentanedione cyclization (spontaneous), spontaneous (no gene).
- L-Homocysteine + 5 Methyltetrahydropteroyltri L glutamate C25H36N8O12 <=> Tetrahydropteroyltri L glutamate C24H34N8O12 + L-Methionine in the cytosol. MS_1, encoded by k141_10_189.
- 4-Methylthio-2-oxobutanoate + L-Glutamate <=> 2-Oxoglutarate + H+ + L-Methionine in the cytosol. Methionine transaminase (EC 2.6.1.5, 2.6.1.57), encoded by k141_65_20.
- ATP + H2O + L-Methionine => S-Adenosyl-L-methionine + Phosphate + Diphosphate in the cytosol. Methionine adenosyltransferase (EC 2.5.1.6), encoded by k141_35_76 or k141_50_74 or (k141_35_76 and k141_50_74).
- S-Adenosyl-L-methionine + Cytosine <=> 5-Methylcytosine + S-Adenosyl-L-homocysteine + H+ in the cytosol. Cytosine 5 methyltransferase (EC 2.1.1.37), encoded by k141_29_60.
- H2O + L-Methionine => 2-Oxobutanoate + Methanethiol + Ammonium in the cytosol. Methionine g lyase (EC 4.4.1.11), encoded by k141_43_32 or k141_65_3.
- O Acetyl L homoserine + Methanethiol => Acetate + H+ + L-Methionine in the cytosol. O acetylhomoserine  thiol  lyase (EC 2.5.1.49), encoded by k141_31_47.
- Hydrogen sulfide + O-Succinyl-L-homoserine <=> L-Homocysteine + Succinate + H+ in the cytosol. O succinylhomoserine lyase  H2S (EC 2.5.1.-, 2.5.1.48), encoded by k141_65_3.
- Hydrogen sulfide + O-Succinyl-L-homoserine <=> H+ + L-Homocysteine + Succinate in the cytosol. O-succinylhomoserine lyase (H2S) (EC 2.5.1.-, 2.5.1.48), encoded by k141_65_3.
- 5-Methyltetrahydrofolate + L-Homocysteine => H+ + L-Methionine + 5,6,7,8-Tetrahydrofolate in the cytosol. Methionine synthase (EC 2.1.1.13), no gene assigned.
- 1,2-Dihydroxy-5-(methylthio)pent-1-en-3-one + O2 => 4-Methylthio-2-oxobutanoate + Formate + H+ in the cytosol. Acireductone dioxygenase (EC 1.13.11.54), no gene assigned.
- L-Methionine Sulfoxide + Reduced thioredoxin => H2O + L-Methionine + Oxidized thioredoxin in the cytosol. L-methionine-S-oxide reductase (EC 1.8.4.13, 1.8.4.14), encoded by k141_11_111 or k141_17_26 or k141_24_28 or k141_35_41 or k141_43_23 or k141_7_96 or (k141_24_28 and k141_7_96) or (k141_35_41 and k141_7_96) or (k141_43_23 and k141_7_96).
- L-methionine-R-sulfoxide + Reduced thioredoxin => H2O + L-Methionine + Oxidized thioredoxin in the cytosol. L-methionine-R-sulfoxide reductase (EC 1.8.4.14), encoded by k141_17_26 or k141_35_41 or k141_43_23 or k141_7_96 or (k141_17_26 and k141_7_96) or (k141_35_41 and k141_7_96) or (k141_43_23 and k141_7_96).
- L-Homoserine + Succinyl-CoA => CoA + O-Succinyl-L-homoserine in the cytosol. Homoserine O-succinyltransferase (EC 2.3.1.46), no gene assigned.
- H2O + O-Succinyl-L-homoserine => 2-Oxobutanoate + H+ + Ammonium + Succinate in the cytosol. O succinylhomoserine lyase  elimination   reversible (EC 2.5.1.48, 4.2.99.9), encoded by k141_65_3.

Subsystem: Methionine Metabolism